One subsystem of ModelinRefCondition_aicar_c (bgoli/cbmpy-dev), a genome-scale metabolic model of an organism or community that the file does not name: 3 reactions.
The model file names no subsystems; reactions are grouped by the subsystem or pathway that their identifiers have in BiGG, VMH, KEGG or MetaCyc, so a group may be only a fragment of its pathway.

- CO2 + H2O + Phosphoenolpyruvate => H+ + Phosphate + Oxaloacetate in the cytosol. phosphoenolpyruvate carboxylase (EC 4.1.1.31), no gene assigned.
- H2O + Diphosphate => H+ + 2 Phosphate in the cytosol. inorganic diphosphatase (EC 3.6.1.1), no gene assigned.
- Nicotinamide adenine dinucleotide phosphate + L-Malate => CO2 + Nicotinamide adenine dinucleotide phosphate - reduced + Pyruvate in the cytosol. malic enzyme (NAD) (EC 1.1.1.38, 1.1.1.39), no gene assigned.

Subsystem: Anaplerotic Reactions